Phenylalanine, tyrosine and tryptophan biosynthesis in Gardnerella vaginalis
Subsystem of 2702.526 (emmamglass/bacterialvaginosis_interactions), a genome-scale metabolic model of Gardnerella vaginalis. It holds 16 reactions and 15 genes.
The model file names no subsystems; reactions are grouped by the subsystem or pathway that their identifiers have in BiGG, VMH, KEGG or MetaCyc, so a group may be only a fragment of its pathway.
Identifiers like gva:HMPREF0424_0482 are KEGG genes, often of other species, which seem to stand in for this genome's matching genes.

reaction | equation | compartment | EC | gene rule | PMID
L-Arogenate hydro-lyase (decarboxylating) | Pretyrosine + H+ => CO2 + L-Phenylalanine + H2O | cytosol | 4.2.1.51, 4.2.1.91 | gva:HMPREF0424_0482 or bbay:A4V04_08065 or vfi:VF_1270 | -
Dahpsyn-Rxn.N | Phosphoenolpyruvate + D-Erythrose4-phosphate + H2O => DAHP + Phosphate | cytosol | 2.5.1.54, 4.1.2.15 | gva:HMPREF0424_0218 | -
3-Dehydroquinate-Synthase-Rxn.D | DAHP => Phosphate + 5-Dehydroquinate | cytosol | 4.2.3.4 | gva:HMPREF0424_0380 | -
3-DEHYDROQUINATE-DEHYDRATASE-RXN | 5-Dehydroquinate <=> H2O + 3-Dehydroshikimate | cytosol | 4.2.1.10 | gva:HMPREF0424_0381 | -
Shikimate 5-Dehydrogenase | Shikimate + NADP <=> 3-Dehydroshikimate + NADPH + H+ | cytosol | 1.1.1.25, 1.1.1.282 | ptp:RCA23_c30470 or gva:HMPREF0424_0911 | -
ANPRT | Anthranilate + PRPP => N-5-phosphoribosyl-anthranilate + PPi + H+ | cytosol | 2.4.2.18 | daa:AKL17_1428 | -
N-(5-Phospho-beta-D-ribosyl)anthranilate ketol-isomerase | N-5-phosphoribosyl-anthranilate <=> 1-(2-carboxyphenylamino)-1-deoxyribulose 5-phosphate | cytosol | 5.3.1.24 | - | -
1-(2-Carboxyphenylamino)-1-Deoxy-D-Ribulose-5-Phosphate Carboxy-Lyase(Cyclizing) | 1-(2-carboxyphenylamino)-1-deoxyribulose 5-phosphate + H+ => H2O + CO2 + Indoleglycerol phosphate | cytosol | 4.1.1.48 | - | -
(1S,2R)-1-C-(Indol-3-Yl)Glycerol 3-Phosphate D-Glyceraldehyde-3-Phosphate-Lyase | Indoleglycerol phosphate <=> indol + Glyceraldehyde3-phosphate | cytosol | 4.1.2.8, 4.2.1.20 | gva:HMPREF0424_1349 | -
L-Serine hydro-lyase (adding indoleglycerol-phosphate) | L-Serine + indol => L-Tryptophan + H2O | cytosol | 4.2.1.122, 4.2.1.20 | gva:HMPREF0424_1349 | -
ATP:shikimate 3-phosphotransferase | ATP + Shikimate <=> ADP + H+ + 3-phosphoshikimate | cytosol | 2.7.1.71 | gva:HMPREF0424_0380 | -
3-Phosphoshikimate 1-Carboxyvinyltransferase | 3-phosphoshikimate + Phosphoenolpyruvate => 5-O--1-Carboxyvinyl-3-phosphoshikimate + Phosphate | cytosol | 2.5.1.19 | gva:HMPREF0424_0622 | -
Chorismate Synthase | 5-O--1-Carboxyvinyl-3-phosphoshikimate => Phosphate + Chorismate | cytosol | 4.2.3.5 | gva:HMPREF0424_0379 | -
Chorismate Mutase | Chorismate => Prephenate | cytosol | 5.4.99.5 | gva:HMPREF0424_0482 or gva:HMPREF0424_0113 or jar:G7057_06415 | -
Prephenate Dehydratase | Prephenate + H+ => Phenylpyruvate + H2O + CO2 | cytosol | 4.2.1.51, 4.2.1.91 | gva:HMPREF0424_0482 or bbay:A4V04_08065 or vfi:VF_1270 | -
Prephenate Dehydrogenase | NAD + Prephenate => NADH + CO2 + p-hydroxyphenylpyruvate | cytosol | 1.3.1.12 | gva:HMPREF0424_0483 | -